model_modified (SysBioChalmers/EnzymeConstrained_humanModels): Metabolism of xenobiotics by cytochrome P450
Organism: Homo sapiens
62 reactions and 36 genes.

reaction | equation | compartment | EC | gene rule | PMID
HMR_6992 | benzo[a]pyrene + H+ + NADPH + O2 → benzo[a]pyrene-9,10-oxide + H2O + NADP+ | cytosol | 1.14.14.1 | CYP1B1 or CYP1A1 or CYP3A7-CYP3A51P | -
HMR_6997 | benzo[a]pyrene-9,10-oxide → 9-hydroxybenzo[a]pyrene | cytosol | - | - | -
HMR_7000 | 9-hydroxybenzo[a]pyrene + H+ + NADPH + O2 → 9-hydroxybenzo[a]pyrene-4,5-oxide + H2O + NADP+ | cytosol | 1.14.14.1 | CYP1B1 or CYP1A1 or CYP3A7-CYP3A51P | -
HMR_6993 | benzo[a]pyrene + H+ + NADPH + O2 → benzo[a]pyrene-7,8-oxide + H2O + NADP+ | cytosol | 1.14.14.1 | CYP1B1 or CYP1A1 or CYP3A7-CYP3A51P | -
HMR_6996 | benzo[a]pyrene-7,8-oxide + H2O ⇌ benzo[a]pyrene-7,8-diol | cytosol | 3.3.2.9 | EPHX1 | -
HMR_6998 | benzo[a]pyrene-7,8-diol + GSH + H+ → 7,8-dihydro-7-hydroxy-8-S-glutathionyl-benzo[a]pyrene + H2O | cytosol | 2.5.1.18 | MGST1 or GSTO2 or GSTP1 or MGST2 or GSTT2 or MGST3 or GSTO1 or GSTM4 or GSTA4 or GSTK1 or GSTM2 | -
HMR_6999 | benzo[a]pyrene-7,8-diol + H+ + NADPH + O2 → benzo[a]pyrene-7,8-dihydrodiol-9,10-oxide + H2O + NADP+ | cytosol | 1.14.14.1 | CYP1B1 or CYP1A1 or CYP3A7-CYP3A51P | -
HMR_6994 | benzo[a]pyrene + H+ + NADPH + O2 → benzo[a]pyrene-4,5-oxide + H2O + NADP+ | cytosol | 1.14.14.1 | CYP1B1 or CYP1A1 or CYP3A7-CYP3A51P | -
HMR_6995 | 4,5-dihydro-4-hydroxy-5-S-glutathionyl-benzo[a]pyrene ⇌ benzo[a]pyrene-4,5-oxide + GSH + H+ | cytosol | 2.5.1.18 | MGST1 or GSTO2 or GSTP1 or MGST2 or GSTT2 or MGST3 or GSTO1 or GSTM4 or GSTA4 or GSTK1 or GSTM2 | -
HMR_7003 | (1R,2S)-naphthalene 1,2-oxide + GSH → (1R)-hydroxy-(2R)-glutathionyl-1,2-dihydronaphthalene + H+ | cytosol | 2.5.1.18 | MGST1 or GSTO2 or GSTP1 or MGST2 or GSTT2 or MGST3 or GSTO1 or GSTM4 or GSTA4 or GSTK1 or GSTM2 | -
HMR_7013 | (1S,2R)-naphthalene 1,2-oxide + GSH → (1S)-hydroxy-(2S)-glutathionyl-1,2-dihydronaphthalene + H+ | cytosol | 2.5.1.18 | MGST1 or GSTO2 or GSTP1 or MGST2 or GSTT2 or MGST3 or GSTO1 or GSTM4 or GSTA4 or GSTK1 or GSTM2 | -
HMR_7022 | aflatoxin B1-exo-8,9-epoxide + GSH + H+ → aflatoxin B1-exo-8,9-epoxide-GSH | cytosol | 2.5.1.18 | MGST1 or GSTO2 or GSTP1 or MGST2 or GSTT2 or MGST3 or GSTO1 or GSTM4 or GSTA4 or GSTK1 or GSTM2 | -
HMR_7029 | GSH + trichloroethene → hydrochloride + S-(1,2-dichlorovinyl)glutathione | cytosol | 2.5.1.18 | MGST1 or GSTO2 or GSTP1 or MGST2 or GSTT2 or MGST3 or GSTO1 or GSTM4 or GSTA4 or GSTK1 or GSTM2 | -
HMR_7041 | bromobenzene-3,4-oxide + GSH + H+ → 3,4-dihydro-3-hydroxy-4-S-glutathionyl bromobenzene | cytosol | 2.5.1.18 | MGST1 or GSTO2 or GSTP1 or MGST2 or GSTT2 or MGST3 or GSTO1 or GSTM4 or GSTA4 or GSTK1 or GSTM2 | -
HMR_7050 | bromobenzene-2,3-oxide + GSH + H+ → 2,3-dihydro-2-S-glutathionyl-3-hydroxy bromobenzene | cytosol | 2.5.1.18 | MGST1 or GSTO2 or GSTP1 or MGST2 or GSTT2 or MGST3 or GSTO1 or GSTM4 or GSTA4 or GSTK1 or GSTM2 | -
HMR_7079 | 1-nitronaphthalene-5,6-oxide + GSH + H+ → 1-nitro-5-hydroxy-6-glutathionyl-5,6-dihydronaphthalene | cytosol | 2.5.1.18 | MGST1 or GSTO2 or GSTP1 or MGST2 or GSTT2 or MGST3 or GSTO1 or GSTM4 or GSTA4 or GSTK1 or GSTM2 | -
HMR_7080 | 1-nitronaphthalene-5,6-oxide + GSH + H+ → 1-nitro-5-glutathionyl-6-hydroxy-5,6-dihydronaphthalene | cytosol | 2.5.1.18 | MGST1 or GSTO2 or GSTP1 or MGST2 or GSTT2 or MGST3 or GSTO1 or GSTM4 or GSTA4 or GSTK1 or GSTM2 | -
HMR_7083 | 1-nitronaphthalene-7,8-oxide + GSH + H+ → 1-nitro-7-hydroxy-8-glutathionyl-7,8-dihydronaphthalene | cytosol | 2.5.1.18 | MGST1 or GSTO2 or GSTP1 or MGST2 or GSTT2 or MGST3 or GSTO1 or GSTM4 or GSTA4 or GSTK1 or GSTM2 | -
HMR_7084 | 1-nitronaphthalene-7,8-oxide + GSH + H+ → 1-nitro-7-glutathionyl-8-hydroxy-7,8-dihydronaphthalene | cytosol | 2.5.1.18 | MGST1 or GSTO2 or GSTP1 or MGST2 or GSTT2 or MGST3 or GSTO1 or GSTM4 or GSTA4 or GSTK1 or GSTM2 | -
HMR_7089 | 2,2-dichloroacetaldehyde + GSH + H+ → S-(2,2-dichloro-1-hydroxy)ethyl glutathione | cytosol | 2.5.1.18 | MGST1 or GSTO2 or GSTP1 or MGST2 or GSTT2 or MGST3 or GSTO1 or GSTM4 or GSTA4 or GSTK1 or GSTM2 | -
HMR_7100 | 2-bromoacetaldehyde + GSH → 2 H+ + hydrobromic acid + S-(formylmethyl)glutathione | cytosol | 2.5.1.18 | MGST1 or GSTO2 or GSTP1 or MGST2 or GSTT2 or MGST3 or GSTO1 or GSTM4 or GSTA4 or GSTK1 or GSTM2 | -
HMR_7103 | 1,2-dibromoethane + GSH + H+ → glutathione episulfonium ion + 2 hydrobromic acid | cytosol | - | MGST1 or GSTO2 or GSTP1 or MGST2 or GSTT2 or GSTT2B or MGST3 or GSTO1 or GSTM4 or GSTA4 or GSTK1 or GSTM2 | -
HMR_7001 | H+ + NADPH + naphthalene + O2 → (1R,2S)-naphthalene 1,2-oxide + H2O + NADP+ | cytosol | 1.14.14.1 | CYP1B1 or CYP1A1 or CYP3A7-CYP3A51P | -
HMR_7004 | (1R,2S)-naphthalene 1,2-oxide + H2O → 1,2-dihydronaphthalene-1,2-diol | cytosol | 3.3.2.9 | EPHX1 | -
HMR_7005 | 1,2-dihydronaphthalene-1,2-diol + NADP+ → H+ + NADPH + naphthalene-1,2-diol | cytosol | 1.3.1.20 | AKR1C2 or AKR1C1 or AKR1C3 | -
HMR_7002 | H+ + NADPH + naphthalene + O2 → (1S,2R)-naphthalene 1,2-oxide + H2O + NADP+ | cytosol | 1.14.14.1 | CYP1B1 or CYP1A1 or CYP3A7-CYP3A51P | -
HMR_7014 | (1S,2R)-naphthalene 1,2-oxide + H2O → 1,2-dihydronaphthalene-1,2-diol | cytosol | 3.3.2.9 | EPHX1 | -
HMR_7017 | aflatoxin B1 + H+ + NADPH + O2 → aflatoxin Q1 + H2O + NADP+ | cytosol | 1.14.14.1 | CYP1B1 or CYP1A1 | -
HMR_7019 | aflatoxin M1 + H+ + NADPH + O2 ⇌ aflatoxin M1-8,9-epoxide + H2O + NADP+ | cytosol | 1.14.14.1 | CYP1B1 or CYP1A1 | -
HMR_7021 | aflatoxin B1 + H+ + NADPH + O2 → aflatoxin B1-exo-8,9-epoxide + H2O + NADP+ | cytosol | 1.14.14.1 | CYP1B1 or CYP1A1 or CYP3A7-CYP3A51P | -
HMR_7023 | aflatoxin B1-exo-8,9-epoxide + H2O → aflatoxin B1 diol | cytosol | 3.3.2.9 | EPHX1 | -
HMR_7024 | aflatoxin B1 diol → aflatoxin B1 dialdehyde | cytosol | - | - | -
HMR_7025 | aflatoxin B1 dialdehyde → 1,2,3,4-tetrahydro-alpha,7-dihydroxy-beta-(hydroxymethyl)-9-methoxy-3,4-dioxocyclopenta[c][1]benzopyran-6-propanal | cytosol | 1.1.1.11 | AKR7A2 | -
HMR_7026 | 1,2,3,4-tetrahydro-alpha,7-dihydroxy-beta-(hydroxymethyl)-9-methoxy-3,4-dioxocyclopenta[c][1]benzopyran-6-propanal → 6-[2,3-dihydroxy-1-(hydroxymethyl)propyl]-1,2-dihydro-7-hydroxy-9-methoxy-cyclopenta[c][1]benzopyran-3,4-dione | cytosol | 1.1.1.11 | AKR7A2 | -
HMR_7027 | aflatoxin B1 dialdehyde → alpha-(1,2-dihydroxyethyl)-1,2,3,4-tetrahydro-7-hydroxy-9-methoxy-3,4-dioxocyclopenta[c][1]benzopyran-6-acetaldehyde | cytosol | 1.1.1.11 | AKR7A2 | -
HMR_7028 | alpha-(1,2-dihydroxyethyl)-1,2,3,4-tetrahydro-7-hydroxy-9-methoxy-3,4-dioxocyclopenta[c][1]benzopyran-6-acetaldehyde → 6-[2,3-dihydroxy-1-(hydroxymethyl)propyl]-1,2-dihydro-7-hydroxy-9-methoxy-cyclopenta[c][1]benzopyran-3,4-dione | cytosol | 1.1.1.11 | AKR7A2 | -
HMR_7030 | H+ + NADPH + O2 + trichloroethene → H2O + NADP+ + TAG epoxide | cytosol | 1.14.14.1 | CYP1B1 or CYP1A1 or CYP3A7-CYP3A51P | -
HMR_7033 | H+ + NADPH + O2 + trichloroethene → chloral + H2O + NADP+ | cytosol | 1.14.14.1 | CYP1B1 or CYP1A1 or CYP3A7-CYP3A51P | -
HMR_7034 | chloral + H2O → chloral hydrate | cytosol | - | - | -
HMR_7035 | chloral hydrate + NAD+ → 2 H+ + NADH + trichloroacetate | cytosol | 1.2.1.5 | ALDH3B1 or ALDH1A3 | -
HMR_7038 | chloral hydrate + H+ + NADH → H2O + NAD+ + trichloroethanol | cytosol | 1.1.1.1 | ADHFE1 or ADH5 | -
HMR_7036 | H+ + 2 NADPH + 2 O2 + trichloroethanol → 3 H2O + 2 NADP+ + trichloroacetate | cytosol | 1.14.14.1 | CYP1B1 or CYP1A1 or CYP3A7-CYP3A51P | -
HMR_7040 | bromobenzene + H+ + NADPH + O2 → bromobenzene-3,4-oxide + H2O + NADP+ | cytosol | 1.14.14.1 | CYP1B1 or CYP1A1 or CYP3A7-CYP3A51P | -
HMR_7042 | bromobenzene-3,4-oxide + H2O → bromobenzene-3,4-dihydrodiol | cytosol | 3.3.2.9 | EPHX1 | -
HMR_7048 | bromobenzene + H+ + NADPH + O2 ⇌ bromobenzene-2,3-oxide + H2O + NADP+ | cytosol | 1.14.14.1 | CYP1B1 or CYP1A1 or CYP3A7-CYP3A51P | -
HMR_7052 | 7,12-dimethylbenz[a]anthracene + H+ + NADPH + O2 → 1a,11b-dihydro-4,9-dimethylbenz[a]anthra[3,4-b]oxirene + H2O + NADP+ | cytosol | 1.14.14.1 | CYP1B1 | -
HMR_7055 | 1a,11b-dihydro-4,9-dimethylbenz[a]anthra[3,4-b]oxirene + H2O → trans-3,4-dihydro-3,4-dihydroxy-7,12-dimethylbenz[a]anthracene | cytosol | 3.3.2.9 | EPHX1 | -
HMR_7056 | H+ + NADPH + O2 + trans-3,4-dihydro-3,4-dihydroxy-7,12-dimethylbenz[a]anthracene → (1aalpha,2beta,3alpha,11calpha)-1a,2,3,11c-tetrahydro-6,11-dimethylbenzo[6,7]phenanthro[3,4-b]oxirene-2,3-diol + H2O + NADP+ | cytosol | 1.14.14.1 | CYP1B1 or CYP1A1 or CYP3A7-CYP3A51P | -
HMR_7053 | 7,12-dimethylbenz[a]anthracene + H+ + NADPH + O2 → 7-hydroxymethyl-12-methylbenz[a]anthracene + H2O + NADP+ | cytosol | 1.14.14.1 | CYP1B1 or CYP1A1 | -
HMR_7054 | 7,12-dimethylbenz[a]anthracene + H+ + NADPH + O2 → 7,12-dimethylbenz[a]anthracene 5,6-oxide + H2O + NADP+ | cytosol | 1.14.14.1 | CYP1B1 or CYP1A1 or CYP3A7-CYP3A51P | -
HMR_7058 | 7,12-dimethylbenz[a]anthracene 5,6-oxide + H2O → trans-5,6-dihydro-5,6-dihydroxy-7,12-dimethylbenz[a]anthracene | cytosol | 3.3.2.9 | EPHX1 | -
HMR_7059 | 4-(n-nitrosomethylamino)-1-(3-pyridyl)-1-butanone + H+ + NADPH → 4-(methylnitrosamino)-1-(3-pyridyl)-1-butanol + NADP+ | cytosol | 1.1.1.146, 1.1.1.184, 1.3.1.20 | HSD11B1 or AKR1C2 or CBR1 or CBR3 or AKR1C1 or AKR1C3 | -
HMR_7060 | 4-(n-nitrosomethylamino)-1-(3-pyridyl)-1-butanone + H+ + NADPH + O2 → 4-[(hydroxymethyl)nitrosoamino]-1-(3-pyridinyl)-1-butanone + H2O + NADP+ | cytosol | 1.14.14.1 | CYP1B1 or CYP1A1 or CYP3A7-CYP3A51P | -
HMR_7078 | 1-nitronaphthalene + 2 H+ + NADPH + O2 → 1-nitronaphthalene-5,6-oxide + H2O + NADP+ | cytosol | 1.14.14.1 | CYP1B1 or CYP1A1 or CYP3A7-CYP3A51P | -
HMR_7081 | 1-nitronaphthalene-5,6-oxide + H2O → 1-nitro-5,6-dihydroxy-dihydronaphthalene | cytosol | 3.3.2.9 | EPHX1 | -
HMR_7082 | 1-nitronaphthalene + 2 H+ + NADPH + O2 → 1-nitronaphthalene-7,8-oxide + H2O + NADP+ | cytosol | 1.14.14.1 | CYP1B1 or CYP1A1 or CYP3A7-CYP3A51P | -
HMR_7088 | 1,1-dichloroethylene + H+ + NADPH + O2 → 2,2-dichloroacetaldehyde + H2O + NADP+ | cytosol | 1.14.14.1 | CYP1B1 or CYP1A1 or CYP3A7-CYP3A51P | -
HMR_7099 | 1,2-dibromoethane + NADPH + O2 → 2-bromoacetaldehyde + H2O + hydrobromic acid + NADP+ | cytosol | 1.14.14.1 | CYP2E1 | -
HMR_7688 | PAPS + PNP → 4-nitrophenyl-sulfate + H+ + PAP | cytosol | 2.8.2.1 | SULT1A4 or SULT1A3 | -
HMR_6535 | H2O + hypochlorite ⇌ chloride + H+ + H2O2 | cytosol | 1.11.1.7 | PRDX6 | 10753880
HMR_6536 | H+ + hypochlorite + nitrite ⇌ H2O + nitryl-chloride | cytosol | 1.11.1.7 | PRDX6 | 9450756
HMR_9569 | 4-nitrophenyl-phosphate + H2O → Pi + PNP | extracellular | 3.1.3.1, 3.1.3.2, 3.1.3.41 | ALDH3B1 or ACP2 or ACP1 or PXYLP1 or ACP6 or ALPP or ALDH1A3 | 11797369, 1730777, 388794